CDP-diacylglycerol biosynthesis I in an organism or community that the file does not name
Subsystem of output_orthofinder_from_HS (PaulineGHG/aucomana), a genome-scale metabolic model of an organism or community that the file does not name. It holds 3 reactions and 4 genes.

1. glycerol-3-phosphate acyltransferase
   an acyl-CoA + sn-glycerol 3-phosphate -> a 1-acyl-sn-glycerol 3-phosphate + CoA  (cytosol)
   Genes: c5011

2. 1-acyl-sn-glycerol-3-phosphate acyltransferase
   an acyl-CoA + a 1-acyl-sn-glycerol 3-phosphate -> a 1,2-diacyl-sn-glycerol 3-phosphate + CoA  (cytosol)
   Genes: c3758

3. phosphatidate cytidylyltransferase
   H+ + CTP + a 1,2-diacyl-sn-glycerol 3-phosphate -> a CDP-diacylglycerol + diphosphate  (cytosol)
   Genes: (c0212) or (c1835)

Genes: c0212, c1835, c5011, c3758